Pathway: Mycolic acid biosynthesis - Paenibacillus polymyxa E681
KEGG pathway ppy00074
Organism: Paenibacillus polymyxa E681 (Prokaryotes > Bacteria > Bacilli > Paenibacillus)
Derived from the reference map by orthology, which does not show that the pathway is active here.
Class: Metabolism > Lipid metabolism

[Reactions]
* Malonyl-CoA + Acyl-carrier protein => Malonyl-[acyl-carrier protein]. Malonyl-CoA + Acyl-carrier protein <=> CoA + Malonyl-[acyl-carrier protein] (R01626, EC 2.3.1.39). Catalysed by [acyl-carrier-protein] S-malonyltransferase: PPE_01848, phnA (PPE_02357).
* Apo-[acyl-carrier protein] => Acyl-carrier protein. CoA + Apo-[acyl-carrier protein] <=> Adenosine 3',5'-bisphosphate + Acyl-carrier protein (R01625, EC 2.7.8.7). Catalysed by holo-[acyl-carrier protein] synthase: PPE_00693.

[Other genes on the map]
* PPE_01850: acyl carrier protein [K02078]
